De Novo Triacylglycerol Biosynthesis TG(a-25:0/i-12:0/i-16:0) (SMP0110870, PW111913)

Organism: Bos taurus
Category: Metabolic

Steps
1. NADH + Dihydroxyacetone phosphate + Hydrogen Ion => NAD + Glycerol 3-phosphate; catalyst: Glycerol-3-phosphate dehydrogenase [NAD(+)], cytoplasmic (GPD1)
2. Anteisopentacosanoyl-CoA + Glycerol 3-phosphate => Coenzyme A + LPA(a-25:0/0:0); catalyst: Dihydroxyacetone phosphate acyltransferase (GNPAT)
3. Transport: LPA(a-25:0/0:0) [Mitochondrial Outer Membrane] => LPA(a-25:0/0:0) [Endoplasmic Reticulum Membrane]
4. LPA(a-25:0/0:0) + Isododecanoyl-CoA => Coenzyme A + PA(a-25:0/i-12:0); catalyst: 1-acyl-sn-glycerol-3-phosphate acyltransferase alpha (AGPAT1)
5. Water + PA(a-25:0/i-12:0) => DG(a-25:0/i-12:0/0:0) + Phosphate; catalyst: Lipin 1 (LPIN1)
6. DG(a-25:0/i-12:0/0:0) + Isohexadecanoyl-CoA => TG(a-25:0/i-12:0/i-16:0) + Coenzyme A; catalyst: Diacylglycerol O-acyltransferase 1 (DGAT1)

Linked pathways
Glycolysis via Dihydroxyacetone phosphate

Proteins
Glycerol-3-phosphate dehydrogenase [NAD(+)], cytoplasmic (GPD1, Q5EA88); Dihydroxyacetone phosphate acyltransferase (GNPAT, A4IF87); Lipin 1 (LPIN1, E1BPE8); Diacylglycerol O-acyltransferase 1 (DGAT1, Q8MK44); 1-acyl-sn-glycerol-3-phosphate acyltransferase alpha (AGPAT1, Q95JH2)

Metabolites
Anteisopentacosanoyl-CoA; Coenzyme A; DG(a-25:0/i-12:0/0:0); Dihydroxyacetone phosphate; Glycerol 3-phosphate; Hydrogen Ion; Isododecanoyl-CoA; Isohexadecanoyl-CoA; LPA(a-25:0/0:0); NAD; NADH; PA(a-25:0/i-12:0); Phosphate; TG(a-25:0/i-12:0/i-16:0); Water

Description
A triglyceride (TG, triacylglycerol, TAG, or triacylglyceride) is an ester derived from glycerol and three fatty acids. Triglycerides are the main constituents of body fat in humans and other animals, as well as vegetable fat. They are also present in the blood to enable the bidirectional transference of adipose fat and blood glucose from the liver, and are a major component of human skin oils (Wikipedia). De novo biosynthesis of triglycerides is also known as the phosphatidic acid pathway, and it is mainly associated with the liver and adipose tissue. All membrane-localized enzymes are coloured dark green in the image. First, dihydroxyacetone phosphate (or glycerone phosphate) from glycolysis is used by the cytosolic enzyme glycerol-3-phosphate dehydrogenase [NAD(+)] to synthesize sn-glycerol 3-phosphate. Second, the mitochondrial outer membrane enzyme glycerol-3-phosphate acyltransferase esterifies an acyl-group to the sn-1 position of sn-glycerol 3-phosphate to form 1-acyl-sn-glycerol 3-phosphate (lysophosphatidic acid or LPA). The next three steps are localized to the endoplasmic reticulum membrane. The enzyme 1-acyl-sn-glycerol-3-phosphate acyltransferase converts LPA into phosphatidic acid (1,2-diacyl-sn-glycerol 3-phosphate) by esterifying an acyl-group to the sn-2 position of the glycerol backbone. Next, magnesium-dependent phosphatidate phosphatase catalyzes the conversion of phosphatidic acid into diacylglycerol. Last, the enzyme diacylglycerol O-acyltransferase synthesizes triacylglycerol from diacylglycerol and a fatty acyl-CoA.